One subsystem of Path2Models BMID000000142677, a genome-scale metabolic model of Methanoculleus bourgensis (strain ATCC 43281 / DSM 3045 / OCM 15 / MS2): 1 reaction and 2 genes.
The model assigns no subsystems; reactions are grouped by the KEGG pathway of their KEGG reaction, so a group may be only a fragment of its pathway. Arrows are two-way because the pipeline did not curate directions.

1. Benzoyl phosphate phosphohydrolase, EC 3.6.1.7
   H2O + Benzoyl phosphate <-> 2 H(+) + benzoate + phosphate  (intracellular)
   Genes: BN140_RS05595 [BN140_1122] or BN140_RS11105 [BN140_2234]

Genes: BN140_RS05595, BN140_RS11105

Subsystem: Aminobenzoate degradation